One subsystem of Path2Models BMID000000142454, a genome-scale metabolic model of Escherichia coli O44:H18 (strain 042 / EAEC): 29 reactions and 28 genes.
The model assigns no subsystems; reactions are grouped by the KEGG pathway of their KEGG reaction, so a group may be only a fragment of its pathway. Arrows are two-way because the pipeline did not curate directions.

reaction | equation | compartment | EC | gene rule | PMID
4-(2-carboxyphenyl)-4-oxobutanoyl-CoA dehydratase (cyclizing) | H2O + 1,4-dihydroxy-2-naphthoyl-CoA(4-) <=> H(+) + 4-(2'-carboxyphenyl)-4-oxobutyryl-CoA | intracellular | 4.1.3.36 | EC042_2506 or MetaCyc_GCV7_2530_MONOMER | -
O-Succinylbenzoate:CoA ligase (AMP-forming) | diphosphate(3-) + AMP + 4-(2'-carboxyphenyl)-4-oxobutyryl-CoA <=> CoA + 2-succinatobenzoate + ATP | intracellular | 6.2.1.26 | EC042_2504 or MetaCyc_GCV7_2529_MONOMER | -
(1R,6R)-6-hydroxy-2-succinylcyclohexa-2,4-diene-1-carboxylate hydrolyase (2-succinylbenzoate-forming) | 2-succinatobenzoate + H2O <=> (1R,6R)-2-(3-carboxylatopropanoyl)-6-hydroxycyclohexa-2,4-diene-1-carboxylate | intracellular | 4.2.1.113 | - | -
2-succinyl-6-hydroxy-2,4-cyclohexadiene-1-carboxylate synthase | (1R,6R)-2-(3-carboxylatopropanoyl)-6-hydroxycyclohexa-2,4-diene-1-carboxylate + pyruvate <=> 2-succinyl-5-enolpyruvyl-6-hydroxy-3-cyclohexene-1-carboxylate | intracellular | 4.2.99.20 | EC042_2507 | -
2-succinyl-5-enolpyruvyl-6-hydroxy-3-cyclohexene-1-carboxylate synthase | H(+) + 2-oxoglutarate + isochorismate(2-) <=> CO(2) + 2-succinyl-5-enolpyruvyl-6-hydroxy-3-cyclohexene-1-carboxylate | intracellular | 2.2.1.9 | EC042_2508 | -
4-hydroxy-3-polyprenylbenzoate carboxy-lyase | H(+) + 4-Hydroxy-3-polyprenylbenzoate <=> CO(2) + 2-Polyprenylphenol | intracellular | 4.1.1.- | EC042_2552 or EC042_2933 or EC042_4221 | -
2-polyprenylphenol,NADPH:oxygen oxidoreductase (6-hydroxylating) | H2O + NADP(+) + 2-Polyprenyl-6-hydroxyphenol <=> H(+) + dioxygen + 2-Polyprenylphenol + NADPH | intracellular | - | EC042_4215 | -
R04987 | 3-(all-trans-octaprenyl)benzene-1,2-diol + H2O + NADP(+) <=> H(+) + 2-octaprenylphenol + dioxygen + NADPH | intracellular | 1.14.13.- | EC042_4215 | -
3-octaprenyl-4-hydroxybenzoate carboxy-lyase | H(+) + 4-hydroxy-3-octaprenylbenzoate <=> CO(2) + 2-octaprenylphenol | intracellular | 4.1.1.- | EC042_2552 or EC042_2933 or EC042_4221 or MetaCyc_GCV7_2576_MONOMER or MetaCyc_GCV7_4278_MONOMER | -
all-trans-polyprenyl diphosphate:1,4-dihydroxy-2-naphthoate polyprenyltransferase | 1,4-dihydroxy-2-naphthoate + all-trans-Octaprenyl diphosphate <=> diphosphate(3-) + CO(2) + 2-Demethylmenaquinone | intracellular | 2.5.1.74 | EC042_4304 | -
S-adenosyl-L-methione:demethylmenaquinone methyltransferase | H(+) + S-adenosyl-L-homocysteine + Menaquinone <=> S-adenosyl-L-methionine + 2-Demethylmenaquinone | intracellular | 2.1.1.163 | EC042_4213 | -
S-adenosyl-L-methionine:3-polyprenylcatechol 1-O-methyltransferase | H(+) + S-adenosyl-L-homocysteine + 2-Polyprenyl-6-methoxyphenol <=> S-adenosyl-L-methionine + 2-Polyprenyl-6-hydroxyphenol | intracellular | 2.1.1.222 | EC042_2472 | -
S-adenosyl-L-methionine:3-(all-trans-octaprenyl)benzene-1,2-diol 2-O-methyltransferase | H(+) + 2-methoxy-6-(all-trans-octaprenyl)phenol + S-adenosyl-L-homocysteine <=> S-adenosyl-L-methionine + 3-(all-trans-octaprenyl)benzene-1,2-diol | intracellular | 2.1.1.222, 2.1.1.64 | EC042_2472 | -
R08781 | S-adenosyl-L-homocysteine + Ubiquinone <=> S-adenosyl-L-methionine + 2-Polyprenyl-3-methyl-5-hydroxy-6-methoxy-1,4-benzoquinone | intracellular | 2.1.1.114, 2.1.1.64 | EC042_2472 | -
R08775 | H2O + NADP(+) + 2-Polyprenyl-3-methyl-5-hydroxy-6-methoxy-1,4-benzoquinone <=> H(+) + dioxygen + NADPH + 2-Polyprenyl-3-methyl-6-methoxy-1,4-benzoquinone | intracellular | 1.14.13.- | EC042_0697 | -
R08774 | S-adenosyl-L-homocysteine + 2-Polyprenyl-3-methyl-6-methoxy-1,4-benzoquinone <=> S-adenosyl-L-methionine + 2-Polyprenyl-6-methoxy-1,4-benzoquinone | intracellular | 2.1.1.201 | EC042_4213 | -
R08773 | H2O + 2-Polyprenyl-6-methoxy-1,4-benzoquinone <=> dioxygen + 2-Polyprenyl-6-methoxyphenol | intracellular | 1.14.13.- | EC042_3118 | -
R04989 | 2-methoxy-6-(all-trans-octaprenyl)phenol + dioxygen + NADPH <=> 6-methoxy-2-octaprenyl-1,4-benzoquinone + H2O + NADP(+) | intracellular | 1.14.13.- | EC042_3118 | -
methyltransferase | H(+) + S-adenosyl-L-homocysteine + 2-Octaprenyl-3-methyl-6-methoxy-1,4-benzoquinone <=> S-adenosyl-L-methionine + 6-methoxy-2-octaprenyl-1,4-benzoquinone | intracellular | 2.1.1.163, 2.1.1.201 | EC042_4213 | -
R05614 | H(+) + S-adenosyl-L-homocysteine + Ubiquinone-8 <=> S-adenosyl-L-methionine + 5-hydroxy-6-methoxy-3-methyl-2-octaprenyl-1,4-benzoquinone | intracellular | 2.1.1.64 | EC042_2472 | -
2-Octaprenyl-3-methyl-6-methoxy-1,4-benzoquinone ,NADPH2:oxygen oxidoreductase | H2O + NADP(+) + 5-hydroxy-6-methoxy-3-methyl-2-octaprenyl-1,4-benzoquinone <=> H(+) + dioxygen + NADPH + 2-Octaprenyl-3-methyl-6-methoxy-1,4-benzoquinone | intracellular | 1.14.13.- | EC042_0697 | -
R06859 | H(+) + Phylloquinone + S-adenosyl-L-homocysteine <=> S-adenosyl-L-methionine + demethylphylloquinone | intracellular | 2.1.1.163 | EC042_4213 | -
R06858 | 1,4-dihydroxy-2-naphthoate + Phytyl diphosphate <=> diphosphate(3-) + CO(2) + demethylphylloquinone | intracellular | 2.5.1.- | EC042_4304 | -
Polyisopentenylpyrolinate:4-hydroxybenzoate nonaprenyltransferase | H(+) + diphosphate(3-) + 4-Hydroxy-3-polyprenylbenzoate <=> 4-hydroxybenzoate + all-trans-Polyprenyl diphosphate | intracellular | 2.5.1.-, 2.5.1.39 | EC042_4409 | -
chorismate pyruvate-lyase (4-hydroxybenzoate-forming) | 4-hydroxybenzoate + pyruvate <=> chorismate(2-) | intracellular | 4.1.3.40 | EC042_4408 or MetaCyc_GCV7_4478_MONOMER | -
chorismate hydroxymutase | chorismate(2-) <=> isochorismate(2-) | intracellular | 5.4.4.2, 5.4.99.6 | EC042_0631 or EC042_2509 or EC042_2208 or MetaCyc_GCV7_629_MONOMER or MetaCyc_GCV7_2533_MONOMER | -
all-trans-octaprenyl-diphosphate:4-hydroxybenzoate 3-octaprenyltransferase | 4-hydroxybenzoate + all-trans-Octaprenyl diphosphate <=> diphosphate(3-) + 4-hydroxy-3-octaprenylbenzoate | intracellular | 2.5.1.-, 2.5.1.39 | EC042_4409 or MetaCyc_GCV7_4479_MONOMER | -
L-tyrosine:2-oxoglutarate aminotransferase | 2-oxoglutarate + L-tyrosine zwitterion <=> 3-(4-hydroxyphenyl)pyruvate + L-glutamate | intracellular | 2.6.1.1, 2.6.1.5, 2.6.1.57, 2.6.1.9 | EC042_2264 or EC042_4422 | -
1,4-dihydroxy-2-naphthoyl-CoA hydrolase | H2O + 1,4-dihydroxy-2-naphthoyl-CoA(4-) <=> H(+) + CoA + 1,4-dihydroxy-2-naphthoate | intracellular | 3.1.2.28 | - | -

Genes: EC042_2507, EC042_2506, MetaCyc_GCV7_2530_MONOMER, EC042_2504, MetaCyc_GCV7_2529_MONOMER, EC042_2508, EC042_2472, EC042_4215, EC042_2552, EC042_2933, EC042_4221, MetaCyc_GCV7_2576_MONOMER, MetaCyc_GCV7_4278_MONOMER, EC042_4408, MetaCyc_GCV7_4478_MONOMER, EC042_0631, EC042_2509, EC042_2208, MetaCyc_GCV7_629_MONOMER, MetaCyc_GCV7_2533_MONOMER, EC042_4409, MetaCyc_GCV7_4479_MONOMER, EC042_4213, EC042_4304, EC042_3118, EC042_0697, EC042_2264, EC042_4422

Subsystem: Ubiquinone and other terpenoid-quinone biosynthesis